Glyoxylate and dicarboxylate metabolism in Plasmodium falciparum (isolate HB3)
Subsystem of Path2Models BMID000000141246, a genome-scale metabolic model of Plasmodium falciparum (isolate HB3). It holds 8 reactions and 6 genes.
The model assigns no subsystems; reactions are grouped by the KEGG pathway of their KEGG reaction, so a group may be only a fragment of its pathway. Arrows are two-way because the pipeline did not curate directions.

1. isocitrate hydro-lyase (cis-aconitate-forming) (MNXR30609_i), EC 4.2.1.3
   H2O + cis-aconitate(3-) ⇌ isocitrate(3-)  (intracellular)
   Genes: PFHG_02118

2. citrate hydro-lyase (cis-aconitate-forming) (MNXR443_i), EC 4.2.1.3, 4.2.1.4
   H2O + cis-aconitate(3-) ⇌ citrate  (intracellular)
   Genes: PFHG_02118

3. acetyl-CoA:oxaloacetate C-acetyltransferase (thioester-hydrolysing) (MNXR1298_i), EC 2.3.3.1, 2.3.3.3, 4.1.3.7
   H2O + acetyl-CoA(4-) + oxaloacetate ⇌ H(+) + CoA + citrate  (intracellular)
   Genes: PFHG_04113

4. Acetyl-CoA:acetyl-CoA C-acetyltransferase (MNXR341_i), EC 2.3.1.16, 2.3.1.9
   CoA + acetoacetyl-CoA(4-) ⇌ 2 acetyl-CoA(4-)  (intracellular)
   Genes: PFHG_03391

5. L-Glutamate:ammonia ligase (ADP-forming) (MNXR32767_i), EC 6.3.1.2
   H(+) + L-glutamine zwitterion + ADP + phosphate ⇌ NH4(+) + ATP + L-glutamate  (intracellular)
   Genes: PFHG_01353

6. glycine synthase (MNXR2758_i), EC 1.4.4.2, 1.8.1.4, 2.1.2.10
   glycine + (6S)-5,6,7,8-tetrahydrofolate + NAD(+) ⇌ NADH(2-) + CO(2) + NH4(+) + (6R)-5,10-methylenetetrahydrofolate  (intracellular)
   Genes: PFHG_03549

7. 5,10-Methylenetetrahydrofolate:glycine hydroxymethyltransferase (MNXR2619_i), EC 2.1.2.1
   (6R)-5,10-methylenetetrahydrofolate + H2O + glycine ⇌ L-serine + (6S)-5,6,7,8-tetrahydrofolate  (intracellular)
   Genes: PFHG_02088 or PFHG_03549

8. L-Serine:glyoxylate aminotransferase (MNXR5465_i), EC 2.6.1.45
   L-serine + glyoxylate ⇌ glycine + 3-hydroxypyruvate  (intracellular)
   Genes: PFHG_02088